One subsystem of AGORA2 Faecalibacterium prausnitzii L2 6, a genome-scale metabolic model of Faecalibacterium prausnitzii L2 6, version 2.01: 14 reactions and 21 genes.

1. S-adenosylhomocysteine nucleosidase reversible, EC 3.2.2.9
   S-Adenosyl-L-homocysteine + H2O <-> Adenine + S-Ribosyl-L-homocysteine  (cytosol)
   Genes: 718252.3.peg.2695

2. S-ribosylhomocysteine cleavage enzyme, EC 4.4.1.21
   S-Ribosyl-L-homocysteine -> 4,5-dihydroxy-2,3-pentanedione + L-homocysteine  (cytosol)
   Genes: 718252.3.peg.2316

3. O-Acetyl-L-homoserine acetate-lyase, EC 2.5.1.49
   O-Acetyl-L-homoserine + Reduced thioredoxin + thiosulfate(2-) <-> Acetate + H+ + L-homocysteine + Sulfite + Oxidized thioredoxin  (cytosol)
   Genes: 718252.3.peg.1244 or 718252.3.peg.624

4. cysteine synthase (Thiosulfate), EC 2.5.1.47
   O-Acetyl-L-serine + Reduced thioredoxin + thiosulfate(2-) <-> Acetate + L-cysteine + H+ + Sulfite + Oxidized thioredoxin  (cytosol)
   Genes: 718252.3.peg.1607 or 718252.3.peg.475 or 718252.3.peg.851

5. L-methionine-S-oxide reductase, reversible, EC 1.8.4.13, 1.8.4.14
   L-Methionine Sulfoxide + Reduced thioredoxin <-> H2O + L-methionine + Oxidized thioredoxin  (cytosol)
   Genes: 718252.3.peg.1617

6. Methionine Adenosyltransferase, EC 2.5.1.6
   ATP + H2O + L-methionine -> S-Adenosyl-L-methionine + phosphate + Diphosphate  (cytosol)
   Genes: 718252.3.peg.1267

7. Cystathionine Beta-Synthase, EC 4.2.1.22
   L-homocysteine + L-serine -> L-cystathionine + H2O  (cytosol)
   Genes: 718252.3.1607_5.peg or 718252.3.475_5.peg or 718252.3.851_5.peg

8. Methionine Synthase, EC 2.1.1.13
   5-Methyltetrahydrofolate + L-homocysteine -> H+ + L-methionine + 5,6,7,8-Tetrahydrofolate  (cytosol)
   Genes: 718252.3.780.peg

9. O-acetylhomoserine (thiol)-lyase, EC 2.5.1.49
   O-Acetyl-L-homoserine + Hydrogen sulfide -> Acetate + H+ + L-homocysteine  (cytosol)
   Genes: 718252.3.1244.peg or 718252.3.624.peg

10. homoserine O-succinyltransferase, EC 2.3.1.46
   L-homoserine + Succinyl-CoA -> CoA + O-Succinyl-L-homoserine  (cytosol)
   Genes: 718252.3.1245.peg

11. O-succinylhomoserine lyase (H2S), irreversible, EC 4.2.99.9
   Hydrogen sulfide + O-Succinyl-L-homoserine -> H+ + L-homocysteine + Succinate  (cytosol)
   Genes: 718252.3.peg.1244 or 718252.3.peg.624

12. Serine acetyltransferase (EC 2.3.1.30)
   Acetyl-CoA + L-serine -> O-Acetyl-L-serine + CoA  (cytosol)
   Genes: 718252.3.2901_1.peg

13. cysteine synthase, EC 2.5.1.47
   O-Acetyl-L-serine + Hydrogen sulfide -> Acetate + L-cysteine + H+  (cytosol)
   Genes: 718252.3.1607_5.peg or 718252.3.475_5.peg or 718252.3.851_5.peg

14. L-Serine Ammonia-Lyase Ec:4.3.1.17
   L-serine -> Ammonium + Pyruvate  (cytosol)
   Genes: (718252.3.peg.151 and 718252.3.peg.152) or (718252.3.peg.754 and 718252.3.peg.755)

Subsystem: Methionine and cysteine metabolism